AGORA2 Enterococcus faecium E4389: Reactions with no subsystem
Organism: Enterococcus faecium E4389
6 reactions and 6 genes.

reaction | equation | compartment | EC | gene rule | PMID
ATPS4: ATP synthase (four protons for one ATP) | ADP [cytosol] + 4 H+ [extracellular space] + phosphate [cytosol] → ATP [cytosol] + H2O [cytosol] + 3 H+ [cytosol] | several | 3.6.3.14 | OM9_RS14185 and unknown genes and OM9_RS14180 and unknown gene and OM9_RS14190 and unknown gene and OM9_RS14170 and OM9_RS14175 | -
FRDO: frdo | Reduced ferredoxin + NADP+ → Oxidized ferredoxin + H+ + NADPH | cytosol | 1.18.1.2 | - | -
NADH10: NADH dehydrogenase (menaquinone-8 & 0 protons) | H+ + Menaquinone 8 + NADH → Menaquinol 8 + NAD+ | cytosol | 1.6.5.3 | OM9_RS15360 | -
NADH5: NADH dehydrogenase (ubiquinone-8 ) | H+ + NADH + Ubiquinone-8 → NAD+ + Ubiquinol-8 | cytosol | 1.6.5.3 | OM9_RS15360 | -
NADH9: NADH dehydrogenase (demethylmenaquinone-8 & 0 protons) | 2-Demethylmenaquinone 8 + H+ + NADH → 2-Demethylmenaquinol 8 + NAD+ | cytosol | 1.6.5.3 | OM9_RS15360 | -
bio1 | 0.0079397 10-Formyltetrahydrofolate + 0.0079397 2-Demethylmenaquinone 8 + 0.0079397 5-Methyltetrahydrofolate + 0.0079397 acyl carrier protein + 0.0018061 Peptidoglycan polymer (n subunits) + 0.0079397 Adenosylcobalamin + 0.0018061 Anteisoheptadecanoyllipoteichoic acid (n=24), linked, unsubstituted + 0.0018061 Anteisoheptadecanoyllipoteichoic acid (n=24), linked, N-acetyl-D-glucosamine + 0.0018061 Anteisoheptadecanoyllipoteichoic acid (n=24), linked, D-alanine substituted + 0.0018061 Anteisoheptadecanoyllipoteichoic acid (n=24), linked, glucose substituted + 0.26756 L-alanine + 0.0079397 S-Adenosyl-L-methionine + 0.1934 L-arginine + 0.14833 L-asparagine + 0.14833 L-aspartate + 41.2914 ATP + 0.0079397 calcium(2+) + 0.0079397 Chloride + 0.0085871 cardiolipin (tetraoctadecanoyl, n-C18:0) + 0.0085871 cardiolipin (14-methyl-hexadecanoyl, anteiso-C17) + 0.0085871 cardiolipin (15-methyl-hexadecanoyl, iso-C17) + 0.0079397 CoA + 0.0079397 Co2+ + 0.026124 CTP + 0.0079397 Cu2+ + 0.056954 L-cysteine + 0.016421 dATP + 0.010455 dCTP + 0.010455 dGTP + DNA replication + 0.016421 dTTP + 0.0079397 FAD + 0.0079397 Fe2+ + 0.0079397 Fe3+ + 0.261 L-glutamine + 0.261 L-glutamate + 0.40933 Glycine + 0.0018061 glycerol teichoic acid (n=45), linked, unsubstituted + 0.0018061 glycerol teichoic acid (n=45), linked, D-ala substituted + 0.0018061 glycerol teichoic acid (n=45), linked, glucose substituted + 0.0079397 Reduced glutathione + 0.042403 GTP + 41.257 H+ + 0.081948 L-histidine + 0.0018061 Isoheptadecanoyllipoteichoic acid (n=24), linked, unsubstituted + 0.0018061 Isoheptadecanoyllipoteichoic acid (n=24), linked, N-acetyl-D-glucosamine + 0.0018061 Isoheptadecanoyllipoteichoic acid (n=24), linked, D-alanine substituted + 0.0018061 Isoheptadecanoyllipoteichoic acid (n=24), linked, glucose substituted + 0.27043 L-isoleucine + 0.0079397 potassium + 0.34746 L-leucine + 0.3237 L-lysine + 0.1135 L-methionine + 0.0079397 magnesium + 0.0079397 Mn2+ + 0.0079397 Menaquinone 8 + 0.0079397 NAD+ + 0.0079397 NADP+ + 0.0085871 phosphatidylethanolamine (dioctadecanoyl, n-C18:0) + 0.0085871 Phosphatidylethanolamine (14-methyl-hexadecanoyl, anteiso-C17) + 0.0085871 Phosphatidylethanolamine (15-methyl-hexadecanoyl, iso-C17) + 0.0085871 Phosphatidylglycerol (dioctadecanoyl, n-C18:0) + 0.0085871 Phosphatidylglycerol (14-methyl-hexadecanoyl, anteiso-C17) + 0.0085871 Phosphatidylglycerol (15-methyl-hexadecanoyl, iso-C17) + 0.17619 L-phenylalanine + 0.0079397 Protoheme + 0.16103 L-proline + Protein biosynthesis + 0.0079397 Putrescine + 0.0079397 Pyridoxal 5-phosphate + 0.0079397 Ubiquinone-8 + 0.0079397 Riboflavin + RNA transcription + 0.21675 L-serine + 0.0079397 Siroheme + 0.0079397 sulfate + 0.0079397 Spermidine + 0.0018061 Stearoyllipoteichoic acid (n=24), linked, unsubstituted + 0.0018061 Stearoyllipoteichoic acid (n=24), linked, N-acetyl-D-glucosamine + 0.0018061 Stearoyllipoteichoic acid (n=24), linked, D-alanine substituted + 0.0018061 Stearoyllipoteichoic acid (n=24), linked, glucose substituted + 0.0018061 minor teichoic acid (acetylgalactosamine glucose phosphate, n=30) + 0.0079397 5,6,7,8-Tetrahydrofolate + 0.0079397 Thiamine diphosphate + 0.18684 L-threonine + 0.054496 L-tryptophan + 0.11104 L-tyrosine + 0.0018061 Undecaprenyl diphosphate + 0.028225 UTP + 0.30772 L-valine + 0.0079397 Zinc → 0.0072242 Peptidoglycan polymer (n-1 subunits) + 41.257 ADP + 0.0079397 apoprotein + Produced biomass + 0.0079397 Cobinamide + 0.0079397 5,6-Dimethylbenzimidazole + 45.354 H2O + 41.2491 phosphate + 0.1849 Diphosphate | cytosol | - | - | -